One subsystem of AGORA2 Bifidobacterium breve MCC 1340, a genome-scale metabolic model of Bifidobacterium breve MCC 1340, version 2.01: 7 reactions and 11 genes.

1. Alanine Racemase, EC 5.1.1.1
   L-alanine <=> D-alanine  (cytosol)
   Genes: BBM1340_RS05770
   Rhea 20252; KEGG R00401; MetaNetX MNXR95693

2. D-alanine--D-alanine ligase (EC 6.3.2.4)
   2 D-alanine + ATP => ADP + D-Alanyl-D-alanine + H+ + phosphate  (cytosol)
   MetaNetX MNXR614

3. Argininosuccinate Synthase, EC 6.3.4.5
   L-aspartate + ATP + L-citrulline => AMP + N(omega)-(L-Arginino)succinate + H+ + Diphosphate  (cytosol)
   Genes: BBM1340_RS04920
   Rhea 10935; KEGG R01954; MetaNetX MNXR95949

4. Argininosuccinate Lyase, EC 4.3.2.1
   N(omega)-(L-Arginino)succinate <=> L-arginine + Fumarate  (cytosol)
   Genes: BBM1340_RS04895
   Rhea 24023; KEGG R01086; MetaNetX MNXR95948

5. Asparagine Synthase (Glutamine-Hydrolysing), EC 6.3.5.4
   L-aspartate + ATP + L-glutamine + H2O => AMP + L-asparagine + L-glutamate + H+ + Diphosphate  (cytosol)
   Rhea 12231; KEGG R00578; MetaNetX MNXR96059

6. Aspartate Transaminase, EC 2.6.1.1
   2-Oxoglutarate + L-aspartate <=> L-glutamate + Oxaloacetate  (cytosol)
   Genes: BBM1340_RS05745 or BBM1340_RS00590 or BBM1340_RS05475 or BBM1340_RS01835 or BBM1340_RS07030 or BBM1340_RS08485 or BBM1340_RS06975
   Rhea 21827; KEGG R00355; MetaNetX MNXR96079

7. L-aspartase, EC 4.3.1.1
   L-aspartate => Fumarate + Ammonium  (cytosol)
   Genes: BBM1340_RS06310
   Rhea 16604; KEGG R00490; MetaNetX MNXR96099

Subsystem: Alanine and aspartate metabolism